A KEGG organism pathway
Organism: Streptomyces sp. JL1001 (Prokaryotes > Bacteria > Actinomycetota > Streptomyces)
Genes are placed on KEGG's reference pathway by orthology. The organism may not use every step.
Only part of this genome's gene assignments is listed here.

## Reactions
* L-Glutamate => L-Glutamyl 5-phosphate. ATP + L-Glutamate <=> ADP + L-Glutamyl 5-phosphate (R00239, EC 2.7.2.11). Catalysed by glutamate 5-kinase: proB (R1Y80_11165).

This pathway is Carbapenem biosynthesis - Streptomyces sp. JL1001.
KEGG pathway stpj00332
Class: Metabolism > Biosynthesis of other secondary metabolites

Carbapenems are broad-spectrum beta-lactam antibiotics, which are often considered as the antibiotics of last resort. A naturally occurring carbapenem, thienamycin, was first discovered in Streptomyces cattleya. This diagram shows how a simple carbapenem, carbapenem-3-carboxylate, is synthesized from malonyl-CoA and pyrroline-5-carboxylate. For structurally complex carbapenems, such as thienamycin, olivanic acid, epi-thienamycin and carbapenems of the OA-6129 group, uncertainty remains about the mechanism and timing for the inversion of the C-5 carbapenam bridgehead, the desaturation of the C-2/C-3 bond and the attachment of the C-2 and C-6 side chains.
